One subsystem of azospira_genomic (mishakula-group/community_sampling), a genome-scale metabolic model of an organism or community that the file does not name: 3 reactions and 2 genes.
The model file names no subsystems; reactions are grouped by the subsystem or pathway that their identifiers have in BiGG, VMH, KEGG or MetaCyc, so a group may be only a fragment of its pathway.

reaction | equation | compartment | EC | gene rule | PMID
chitobiose N-acetylglucosaminohydrolase | H2O0 [oryzae_c] + Chitobiose0 [oryzae_c] + 0.01 oryzae_HXAD_oryzae_c upper bound [fraction_reaction] => 2 N-Acetyl-D-glucosamine0 [oryzae_c] | several | 3.2.1.52, 3.2.1.29, 3.2.1.30 | oryzae_NC_016616_1_2621749_2622723 | -
N-Acetylmuramoyl-Ala amidohydrolase | H2O0 [oryzae_c] + N-Acetylmuramoyl-Ala0 [oryzae_c] + 0.01 oryzae_rxn02875_oryzae_c0_oryzae_c upper bound [fraction_reaction] <=> L-Alanine0 [oryzae_c] + N-Acetyl-D-muramoate0 [oryzae_c] + 0.01 oryzae_rxn02875_oryzae_c0_oryzae_c lower bound [fraction_reaction] | several | 3.5.1.28, 3.4.19.10 | oryzae_NC_016616_1_136542_136036 | -
chitobiose N-acetylglucosaminohydrolase | H2O0 [oryzae_c] + Chitobiose0 [oryzae_c] + 0.01 oryzae_rxn15005_oryzae_c0_oryzae_c upper bound [fraction_reaction] => 2 N-Acetyl-beta-D-glucosamine0 [oryzae_c] | several | 3.2.1.52, 3.2.1.29, 3.2.1.30 | oryzae_NC_016616_1_2621749_2622723 | -

Subsystem: peptidoglycan recycling II